EMBL GEMs Methyloversatilis universalis FAM5: Threonine and Lysine Metabolism
Organism: Methyloversatilis universalis FAM5
13 reactions and 15 genes.
The model file names no subsystems; reactions are grouped by the subsystem or pathway that their identifiers have in BiGG, VMH, KEGG or MetaCyc, so a group may be only a fragment of its pathway.

1. Aspartate-semialdehyde dehydrogenase, EC 1.2.1.11
   L-Aspartate 4-semialdehyde + NADP+ + Phosphate <=> 4-Phospho-L-aspartate + H+ + NADPH  (cytosol)
   Genes: WP_081471363.1

2. Aspartate kinase, EC 2.7.2.4
   L-Aspartate + ATP <=> 4-Phospho-L-aspartate + ADP  (cytosol)
   Genes: WP_008058944.1

3. L-allo-threonine dehydrogenase, EC 1.1.1.381
   L-Allo-threonine + NADP+ <=> L-2-Amino-3-oxobutanoate + H+ + NADPH  (cytosol)
   Genes: WP_008064566.1 or WP_043360171.1

4. Dihydrodipicolinate synthase
   L-Aspartate 4-semialdehyde + Pyruvate => 2,3-Dihydrodipicolinate + H+ + 2 H2O  (cytosol)
   Genes: WP_008062511.1

5. Dihydrodipicolinate reductase (NADPH), EC 1.3.1.26
   2,3-Dihydrodipicolinate + H+ + NADPH => NADP+ + 2,3,4,5-Tetrahydrodipicolinate  (cytosol)
   Genes: WP_008058263.1

6. Tetrahydrodipicolinate succinylase, EC 2.3.1.117
   H2O + Succinyl-CoA + 2,3,4,5-Tetrahydrodipicolinate => CoA + N-Succinyl-2-L-amino-6-oxoheptanedioate  (cytosol)
   Genes: WP_008060016.1

7. Succinyldiaminopimelate transaminase, EC 2.6.1.17
   2-Oxoglutarate + N-Succinyl-LL-2,6-diaminoheptanedioate <=> L-Glutamate + N-Succinyl-2-L-amino-6-oxoheptanedioate  (cytosol)
   Genes: WP_008060014.1

8. Homoserine kinase, EC 2.7.1.39
   ATP + L-Homoserine => ADP + H+ + O-Phospho-L-homoserine  (cytosol)
   Genes: WP_008063096.1

9. Threonine synthase, EC 4.2.3.1
   H2O + O-Phospho-L-homoserine => Phosphate + L-Threonine  (cytosol)
   Genes: WP_008059009.1

10. Succinyl-diaminopimelate desuccinylase, EC 3.5.1.18
   H2O + N-Succinyl-LL-2,6-diaminoheptanedioate => LL-2,6-Diaminoheptanedioate + Succinate  (cytosol)
   Genes: WP_008060020.1

11. Diaminopimelate epimerase, EC 5.1.1.7
   LL-2,6-Diaminoheptanedioate <=> Meso-2,6-Diaminoheptanedioate  (cytosol)
   Genes: WP_008063016.1

12. Diaminopimelate decarboxylase, EC 4.1.1.20
   Meso-2,6-Diaminoheptanedioate + H+ => CO2 + L-Lysine  (cytosol)
   Genes: WP_008061139.1 or WP_008063727.1

13. Lysine decarboxylase, EC 4.1.1.18
   H+ + L-Lysine => 1,5-Diaminopentane + CO2  (cytosol)
   Genes: WP_043360018.1

Genes: WP_081471363.1, WP_008058944.1, WP_008064566.1, WP_043360171.1, WP_008061139.1, WP_008063727.1, WP_008063016.1, WP_008058263.1, WP_008062511.1, WP_008063096.1, WP_043360018.1, WP_008060020.1, WP_008060014.1, WP_008060016.1, WP_008059009.1